A KEGG organism pathway
Organism: Salmonella enterica subsp. enterica serovar Typhimurium 798 (Prokaryotes > Bacteria > Enterobacteria > Salmonella)
Derived from the reference map by orthology, which does not show that the pathway is active here.

[Reactions]
3-Chloro-2-methyldienelactone => 3-Chloro-2-methylmaleylacetate. 3-Chloro-2-methyldienelactone + H2O <=> 3-Chloro-2-methylmaleylacetate (R09220, EC 3.1.1.45). Catalysed by carboxymethylenebutenolidase: ysgA (UMN798_4306).
2-Chloro-5-methyl-cis-dienelactone => 2-Chloro-5-methylmaleylacetate. 2-Chloro-5-methyl-cis-dienelactone + H2O <=> 2-Chloro-5-methylmaleylacetate (R09222, EC 3.1.1.45). Catalysed by carboxymethylenebutenolidase: ysgA.

Name of this pathway: Toluene degradation - Salmonella enterica subsp. enterica serovar Typhimurium 798
KEGG pathway sef00623
Class: Metabolism > Xenobiotics biodegradation and metabolism
